AGORA2 Enterococcus faecalis Merz96: genome-scale metabolic model of Enterococcus faecalis Merz96 (version 2.01)
AGORA2 reconstructs the metabolism of human-associated microbes: drafts from KBase/ModelSEED refined with the DEMETER pipeline (Heinken et al. 2023, PMID 36658342).

The model has 1550 reactions, 1457 metabolites and 1153 genes. Metabolites by compartment: cytosol 1282, extracellular space 175.

Subsystems (reactions, genes):
- Exchange/demand reaction: 189, 136
- Glycerophospholipid metabolism: 176, 58
- Transport, extracellular: 175, 206
- Fatty acid synthesis: 117, 8
- Nucleotide interconversion: 75, 57
- Cell wall biosynthesis: 61, 44
- Glycolysis/gluconeogenesis: 35, 67
- Pyruvate metabolism: 28, 53
- Pentose phosphate pathway: 27, 38
- Folate metabolism: 27, 30
- Xenobiotics metabolism: 27, 31
- Ubiquinone and other terpenoid-quinone biosynthesis: 25, 12
- Purine catabolism: 23, 34
- Arginine and proline metabolism: 22, 44
- Pyrimidine synthesis: 22, 18
- Pyrimidine catabolism: 20, 25
- Methionine and cysteine metabolism: 19, 31
- Peptide metabolism: 18, 2
- Valine, leucine, and isoleucine metabolism: 17, 11
- Fructose and mannose metabolism: 17, 25
- Pentose and glucuronate interconversions: 16, 21
- Aminosugar metabolism: 16, 20
- Reactions with no subsystem: 16, 17
- Flavonoid, isoflavonoid, and polyphenol metabolism: 15, 18
- Phenylalanine metabolism: 14, 17
- NAD metabolism: 14, 18
- Starch and sucrose metabolism: 13, 21
- CoA synthesis: 12, 14
- Vitamin B12 metabolism: 12, 2
- Miscellaneous: 12, 20
- Glycine, serine, alanine, and threonine metabolism: 12, 17
- Galactose metabolism: 12, 20
- Purine synthesis: 11, 13
- Terpenoid backbone biosynthesis: 11, 13
- Lysine metabolism: 10, 14
- Thiamine metabolism: 10, 19
- Glutamate metabolism: 9, 12
- Propanoate metabolism: 8, 13
- Alanine and aspartate metabolism: 8, 9
- Vitamin B2 metabolism: 8, 14
- Tyrosine metabolism: 7, 13
- Heme synthesis: 7, 1
- Squalene and cholesterol synthesis: 7, 14
- Vitamin B6 metabolism: 6, 8
- Beta-alanine metabolism: 6, 8
- Sulfur metabolism: 6, 15
- Sphingolipid metabolism: 6, 10
- Drug metabolism: 6, 8
- Glutathione metabolism: 6, 8
- Urea cycle: 6, 6
- Glyoxylate and dicarboxylate metabolism: 5, 7
- Plant polysaccharide degradation: 5, 2
- Fatty acid oxidation: 5, 10
- N-glycan degradation: 5, 8
- Vitamin A metabolism: 5, 9
- Citric acid cycle: 5, 8
- O-glycan degradation: 5, 6
- Inositol phosphate metabolism: 5, 5
- Selenoamino acid metabolism: 5, 7
- Tryptophan metabolism: 4, 3
- Nucleotide salvage pathway: 4, 8
- Nucleotide sugar metabolism: 4, 10
- Cholesterol metabolism: 4, 5
- Histidine metabolism: 4, 5
- Benzoate degradation: 3, 2
- Zeatin biosynthesis: 3, 3
- Butanoate metabolism: 3, 4
- Ascorbate and aldarate metabolism: 3, 6
- Biotin metabolism: 3, 8
- ROS detoxification: 3, 7
- Others: 3, 6
- Cyanoamino acid metabolism: 2, 3
- Aminobenzoate degradation: 2, 4
- Tropane, piperidine and pyridine alkaloid biosynthesis: 2, 1
- Atrazine degradation: 2, 4
- C5-branched dibasic acid metabolism: 2, 3
- Vitamin C metabolism: 2, 1
- Bile acid metabolism: 2, 8
- tRNA Charging: 2, 1
- Lipopolysaccharide biosynthesis: 2, 3
- Histone phosphorylation: 2, 4
- Unassigned: 2, 7
- Taurine and hypotaurine metabolism: 2, 2
- Carbon fixation pathways in prokaryotes: 1, 1
- Methane metabolism: 1, 4
- Caffeine metabolism: 1, 1
- Toluene degradation: 1, 1
- Nicotine degradation: 1, 1
- Heparan sulfate degradation: 1, 2
- Geraniol degradation: 1, 2
- Tetrahydrobiopterin metabolism: 1, 1
- Xylene degradation: 1, 1
- Glycosphingolipid metabolism: 1, 2
- Biosynthesis of siderophore group nonribosomal peptides: 1, 2
- Primary amine metabolism: 1, 3
- Chloroalkane and chloroalkene degradation: 1, 1
- Oxidative phosphorylation: 1, 2
- Lipoate metabolism: 1, 2
- Carbon fixation in photosynthetic organisms: 1, 1
- CoA catabolism: 1, 1
- Bile acid synthesis: 1, 5